One carbon pool by folate in an organism or community that the file does not name
Subsystem of Ethanoligenens_0 (cgj-tang/MAMBO_MCMC_run), a genome-scale metabolic model of an organism or community that the file does not name. It holds 7 reactions and 4 genes.
The model file names no subsystems; reactions are grouped by the subsystem or pathway that their identifiers have in BiGG, VMH, KEGG or MetaCyc, so a group may be only a fragment of its pathway.

1. 5-methyltetrahydrofolate:NADP+ oxidoreductase (rxn00910_c0), EC 1.5.1.20
   NADP + 5-Methyltetrahydrofolate <=> NADPH + H+ + 5-10-Methylenetetrahydrofolate  (cytosol_0)
   Genes: kb|g.2855.peg.408

2. 5-methyltetrahydrofolate:NAD+ oxidoreductase (rxn04954_c0), EC 1.5.1.20
   NAD + 5-Methyltetrahydrofolate <=> NADH + H+ + 5-10-Methylenetetrahydrofolate  (cytosol_0)
   Genes: kb|g.2855.peg.408

3. 5,10-methylenetetrahydrofolate:NADP+ oxidoreductase (rxn00907_c0), EC 1.5.1.5
   NADP + 5-10-Methylenetetrahydrofolate <=> NADPH + 5-10-Methenyltetrahydrofolate  (cytosol_0)
   Genes: (kb|g.2855.peg.1739) and (kb|g.2855.peg.1739)

4. 5,10-Methenyltetrahydrofolate 5-hydrolase(decyclizing) (rxn01211_c0), EC 3.5.4.9
   H2O + 5-10-Methenyltetrahydrofolate <=> H+ + 10-Formyltetrahydrofolate  (cytosol_0)
   Genes: ((kb|g.2855.peg.1739) and (kb|g.2855.peg.1739)) or (kb|g.2855.peg.1966)

5. Formate:tetrahydrofolate ligase (ADP-forming) (rxn00690_c0), EC 6.3.4.3
   ATP + Formate + Tetrahydrofolate <=> ADP + Phosphate + 10-Formyltetrahydrofolate  (cytosol_0)
   Genes: kb|g.2855.peg.1966

6. 5-Formyltetrahydrofolate cyclo-ligase (ADP-forming) (rxn01653_c0), EC 6.3.3.2
   ATP + 5-Formyltetrahydrofolate => ADP + Phosphate + 5-10-Methenyltetrahydrofolate  (cytosol_0)
   Genes: kb|g.2855.peg.522

7. dihydrofolate reductase (rxn12649_c0), EC 1.5.1.3
   2 NADPH + 2 H+ + Folate => 2 NADP + Tetrahydrofolate  (cytosol_0)
   Genes: unknown gene